Starch and sucrose metabolism in Streptococcus sp. HSISS1
Subsystem of 1316410.3 (emmamglass/PATHGENN), a genome-scale metabolic model of Streptococcus sp. HSISS1. It holds 15 reactions and 24 genes.
The model file names no subsystems; reactions are grouped by the subsystem or pathway that their identifiers have in BiGG, VMH, KEGG or MetaCyc, so a group may be only a fragment of its pathway.
Identifiers like axl:AXY_17360 are KEGG genes, often of other species, which seem to stand in for this genome's matching genes.

reaction | equation | compartment | EC | gene rule | PMID
1,4-alpha-D-Glucan:orthophosphate alpha-D-glucosyltransferase | Glucose-1-phosphate + Amylose <-> Phosphate + Starch | cytosol | 2.4.1.1 | axl:AXY_17360 or ssah:HSISS4_01334 or ssah:HSISS4_00929 or ssah:HSISS4_01339 or pfu:PF1108 or ssr:SALIVB_1045 or ssah:HSISS4_00928 | -
R06088 | Sucrose + H2O <-> FRUCTOSE + ALPHA-D-GLUCOSE | cytosol | 3.2.1.20, 3.2.1.26, 3.2.1.48 | ssah:HSISS4_01642 | -
Alpha,Alpha-Trehalose-6-Phosphate Phosphoglucohydrolase | H2O + Trehalose 6-phosphate <-> ALPHA-D-GLUCOSE + 6-O-phosphonato-alpha-D-glucopyranose | cytosol | 3.2.1.122 | ssah:HSISS4_01785 | -
Isomaltose 6-alpha-D-glucanohydrolase | Brachiose + H2O <-> beta-D-Glucose + ALPHA-D-GLUCOSE | cytosol | 3.2.1.10 | cbe:Cbei_0735 | -
Cellobiose Glucohydrolase | CELB + H2O <-> 2 beta-D-Glucose | cytosol | 3.2.1.21 | noa:BKM31_32915 or now:GBF35_11770 | -
Hexokinase | ATP + FRUCTOSE <-> ADP + H+ + 6-O-phosphonato-beta-D-fructofuranose | cytosol | 2.7.1.1, 2.7.1.4 | ssah:HSISS4_01640 | -
UDP glucuronic epimerase | UDPglucuronate <-> UDPgalacturonate | cytosol | 5.1.3.6 | deo:CAY53_10930 | -
D-Glucoside glucohydrolase | D-Glucoside + H2O <-> ROH + D-Glucose | cytosol | 3.2.1.21 | noa:BKM31_32915 or now:GBF35_11770 | -
R06212 | Sucrose + Protein N-pros-phosphohistidine <-> 6-Phosphosucrose + Protein histidine | cytosol | 2.7.1.69 | cpat:CLPA_c29830 or ssah:HSISS4_01641 or eha:Ethha_0827 | -
Beta-Fructofuranosidase | 6-Phosphosucrose + H2O <-> D-Fructose + D-glucose-6-phosphate | cytosol | 3.2.1.26 | ssah:HSISS4_01642 | -
rxn11965 | TRHL + Protein N-pros-phosphohistidine <-> Trehalose 6-phosphate + Protein histidine | cytosol | 2.7.1.69 | abae:CL176_06725 or ssah:HSISS4_01786 | -
Protein-N(pai)-phosphohistidine:sugar N(pai)-phosphotransferase | Maltose + Protein N-pros-phosphohistidine <-> maltose-6-phosphate + Protein histidine | cytosol | 2.7.1.69 | abae:CL176_06725 or ssah:HSISS4_00142 | -
Adenosine Diphosphate Glucose Pyrophosphorylase | ATP + Glucose-1-phosphate -> ADPglucose + PPi | cytosol | 2.7.7.27 | ssah:HSISS4_01336 or ssah:HSISS4_01337 | -
beta-D-Glucose 1-phosphate 1,6-phosphomutase | beta-D-Glucose 1-phosphate <-> beta-D-Glucose 6-phosphate | cytosol | 5.4.2.6 | ste:STER_0426 | -
Udp-Glucuronate Decarboxylase | H+ + UDPglucuronate -> UDP-xylose + CO2 | cytosol | 4.1.1.35 | pof:GS400_17160 | -